ccme_p (ZOROLOLO/Chroococcidiopsis_GEM): glycogen degradation II
Organism: an organism or community that the file does not name
51 reactions and 6 genes.

1. ATP:D-fructose 6-phosphotransferase, EC 2.7.1.1, 2.7.1.2
   ATP + D-Fructose → H+ + ADP + D-fructose-6-phosphate  (cytosol)
   Genes: NZ_CP083761_1_2573

2. ITP:D-fructose 6-phosphotransferase, EC 2.7.1.1, 2.7.1.2
   ITP + D-Fructose → H+ + IDP + D-fructose-6-phosphate  (cytosol)
   Genes: NZ_CP083761_1_2573

3. D-Ribose 1,5-phosphomutase, EC 5.4.2.2
   Ribose 1-phosphate ⇌ ribose-5-phosphate  (cytosol)

4. dATP:D-fructose 6-phosphotransferase, EC 2.7.1.1, 2.7.1.2
   D-Fructose + dATP → H+ + D-fructose-6-phosphate + dADP  (cytosol)
   Genes: NZ_CP083761_1_2573

5. ATP:D-mannose 6-phosphotransferase, EC 2.7.1.1, 2.7.1.2
   ATP + D-Mannose → H+ + ADP + D-mannose-6-phosphate  (cytosol)
   Genes: NZ_CP083761_1_2573

6. ITP:D-mannose 6-phosphotransferase, EC 2.7.1.1, 2.7.1.2
   ITP + D-Mannose → H+ + IDP + D-mannose-6-phosphate  (cytosol)
   Genes: NZ_CP083761_1_2573

7. dATP:D-mannose 6-phosphotransferase, EC 2.7.1.1, 2.7.1.2
   dATP + D-Mannose → H+ + D-mannose-6-phosphate + dADP  (cytosol)
   Genes: NZ_CP083761_1_2573

8. ATP:beta-D-glucose 6-phosphotransferase, EC 2.7.1.1, 2.7.1.2
   beta-D-Glucose + ATP → H+ + ADP + beta-D-Glucose 6-phosphate  (cytosol)
   Genes: NZ_CP083761_1_2573

9. alpha-D-glucose 1,6-phosphomutase, EC 5.4.2.2
   Glucose-1-phosphate ⇌ beta-D-Glucose 6-phosphate  (cytosol)

10. ATP:D-glucosamine 6-phosphotransferase, EC 2.7.1.1, 2.7.1.2
   ATP + GLUM → H+ + ADP + D-Glucosamine phosphate  (cytosol)
   Genes: NZ_CP083761_1_2573

11. ITP:D-glucosamine 6-phosphotransferase, EC 2.7.1.1, 2.7.1.2
   ITP + GLUM → H+ + IDP + D-Glucosamine phosphate  (cytosol)
   Genes: NZ_CP083761_1_2573

12. dATP:D-glucosamine 6-phosphotransferase, EC 2.7.1.1, 2.7.1.2
   dATP + GLUM → H+ + D-Glucosamine phosphate + dADP  (cytosol)
   Genes: NZ_CP083761_1_2573

13. ATP:D-hexose 6-phosphotransferase, EC 2.7.1.1, 2.7.1.2
   ATP + D-Hexose → ADP + D-Hexose 6-phosphate  (cytosol)
   Genes: NZ_CP083761_1_2573

14. ITP:D-hexose 6-phosphotransferase, EC 2.7.1.1, 2.7.1.2
   ITP + D-Hexose → IDP + D-Hexose 6-phosphate  (cytosol)
   Genes: NZ_CP083761_1_2573

15. dATP:D-hexose 6-phosphotransferase, EC 2.7.1.1, 2.7.1.2
   dATP + D-Hexose → dADP + D-Hexose 6-phosphate  (cytosol)
   Genes: NZ_CP083761_1_2573

16. ATP:D-hexose 6-phosphotransferase, EC 2.7.1.1, 2.7.1.2
   ATP + Sorbitol → H+ + ADP + Sorbitol 6-phosphate  (cytosol)
   Genes: NZ_CP083761_1_2573

17. ITP:D-hexose 6-phosphotransferase, EC 2.7.1.1, 2.7.1.2
   ITP + Sorbitol → H+ + IDP + Sorbitol 6-phosphate  (cytosol)
   Genes: NZ_CP083761_1_2573

18. dATP:D-hexose 6-phosphotransferase, EC 2.7.1.1, 2.7.1.2
   dATP + Sorbitol → H+ + dADP + Sorbitol 6-phosphate  (cytosol)
   Genes: NZ_CP083761_1_2573

19. alpha-D-Hexose 1-phosphate 1,6-phosphomutase, EC 5.4.2.2
   alpha-D-Hexose 1-phosphate ⇌ alpha-D-Hexose 6-phosphate  (cytosol)

20. Dextrin 6-alpha-D-glucanohydrolase, EC 3.2.1.33, 2.4.1.25
   H2O + Starch → D-Glucose + Amylose  (cytosol)
   Genes: NZ_CP083761_1_1178 or NZ_CP083761_1_3629

21. ATP:D-glucose 6-phosphotransferase, EC 2.7.1.1, 2.7.1.2
   D-Glucose + ATP → H+ + ADP + D-glucose-6-phosphate  (cytosol)
   Genes: NZ_CP083761_1_2573

22. alpha-D-Glucose 1-phosphate 1,6-phosphomutase, EC 5.4.2.2
   Glucose-1-phosphate ⇌ D-glucose-6-phosphate  (cytosol)

23. ITP:D-glucose 6-phosphotransferase, EC 2.7.1.1, 2.7.1.2
   D-Glucose + ITP → H+ + D-glucose-6-phosphate + IDP  (cytosol)
   Genes: NZ_CP083761_1_2573

24. dATP:D-glucose 6-phosphotransferase, EC 2.7.1.1, 2.7.1.2
   D-Glucose + dATP → H+ + D-glucose-6-phosphate + dADP  (cytosol)
   Genes: NZ_CP083761_1_2573

25. Amylomaltase (maltotriose), EC 2.4.1.25
   Maltose + Amylotriose ⇌ D-Glucose + Maltotetraose  (cytosol)
   Genes: NZ_CP083761_1_1178 or NZ_CP083761_1_3629

26. Amylomaltase (maltotetraose), EC 2.4.1.25
   Maltose + Maltotetraose ⇌ D-Glucose + Maltopentaose  (cytosol)
   Genes: NZ_CP083761_1_1178 or NZ_CP083761_1_3629

27. Amylomaltase (maltopentaose), EC 2.4.1.25
   Maltose + Maltopentaose ⇌ D-Glucose + Maltohexaose  (cytosol)
   Genes: NZ_CP083761_1_1178 or NZ_CP083761_1_3629

28. Amylomaltase (maltohexaose), EC 2.4.1.25
   Maltose + Maltohexaose ⇌ D-Glucose + Maltoheptaose  (cytosol)
   Genes: NZ_CP083761_1_1178 or NZ_CP083761_1_3629

29. 1,4-alpha-D-Glucan:orthophosphate alpha-D-glucosyltransferase, EC 2.4.1.1
   Phosphate + Starch → Glucose-1-phosphate + Amylose  (cytosol)
   Genes: NZ_CP083761_1_2256 or NZ_CP083761_1_4691 or NZ_CP083761_1_962

30. glycogen phosphorylase, EC 2.4.1.1
   Phosphate + branching glycogen ⇌ Glucose-1-phosphate + glycogen(n-1)branch  (cytosol)
   Genes: NZ_CP083761_1_2256 or NZ_CP083761_1_4691 or NZ_CP083761_1_962

31. ITP:D-glucose 6-phosphotransferase, EC 2.7.1.1, 2.7.1.2
   beta-D-Glucose + ITP → H+ + IDP + beta-D-Glucose 6-phosphate  (cytosol)
   Genes: NZ_CP083761_1_2573

32. ATP:D-fructose 6-phosphotransferase, EC 2.7.1.1, 2.7.1.2
   ATP + D-Fructose → H+ + ADP + 6-O-phosphonato-beta-D-fructofuranose  (cytosol)
   Genes: NZ_CP083761_1_2573

33. ITP:D-fructose 6-phosphotransferase, EC 2.7.1.1, 2.7.1.2
   ITP + D-Fructose → H+ + IDP + 6-O-phosphonato-beta-D-fructofuranose  (cytosol)
   Genes: NZ_CP083761_1_2573

34. D-Ribose 1,5-phosphomutase, EC 5.4.2.2
   Ribose 1-phosphate ⇌ alpha-D-Ribose 5-phosphate  (cytosol)

35. dATP:D-glucose 6-phosphotransferase, EC 2.7.1.1, 2.7.1.2
   beta-D-Glucose + dATP → H+ + dADP + beta-D-Glucose 6-phosphate  (cytosol)
   Genes: NZ_CP083761_1_2573

36. dATP:D-fructose 6-phosphotransferase, EC 2.7.1.1, 2.7.1.2
   D-Fructose + dATP → H+ + dADP + 6-O-phosphonato-beta-D-fructofuranose  (cytosol)
   Genes: NZ_CP083761_1_2573

37. ATP:D-mannose 6-phosphotransferase, EC 2.7.1.1, 2.7.1.2
   ATP + ALPHA-D-MANNOSE → H+ + ADP + D-mannose-6-phosphate  (cytosol)
   Genes: NZ_CP083761_1_2573

38. ATP:D-mannose 6-phosphotransferase, EC 2.7.1.1, 2.7.1.2
   ATP + beta-D-Mannose → H+ + ADP + D-mannose-6-phosphate  (cytosol)
   Genes: NZ_CP083761_1_2573

39. ITP:D-mannose 6-phosphotransferase, EC 2.7.1.1, 2.7.1.2
   ITP + ALPHA-D-MANNOSE → H+ + IDP + D-mannose-6-phosphate  (cytosol)
   Genes: NZ_CP083761_1_2573

40. ITP:D-mannose 6-phosphotransferase, EC 2.7.1.1, 2.7.1.2
   ITP + beta-D-Mannose → H+ + IDP + D-mannose-6-phosphate  (cytosol)
   Genes: NZ_CP083761_1_2573

41. dATP:D-mannose 6-phosphotransferase, EC 2.7.1.1, 2.7.1.2
   dATP + ALPHA-D-MANNOSE → H+ + D-mannose-6-phosphate + dADP  (cytosol)
   Genes: NZ_CP083761_1_2573

42. dATP:D-mannose 6-phosphotransferase, EC 2.7.1.1, 2.7.1.2
   dATP + beta-D-Mannose → H+ + D-mannose-6-phosphate + dADP  (cytosol)
   Genes: NZ_CP083761_1_2573

43. ATP:D-glucosamine 6-phosphotransferase, EC 2.7.1.1, 2.7.1.2
   ATP + beta-D-Glucosamine → H+ + ADP + D-Glucosamine phosphate  (cytosol)
   Genes: NZ_CP083761_1_2573

44. ITP:D-glucosamine 6-phosphotransferase, EC 2.7.1.1, 2.7.1.2
   ITP + beta-D-Glucosamine → H+ + IDP + D-Glucosamine phosphate  (cytosol)
   Genes: NZ_CP083761_1_2573

45. dATP:D-glucosamine 6-phosphotransferase, EC 2.7.1.1, 2.7.1.2
   dATP + beta-D-Glucosamine → H+ + D-Glucosamine phosphate + dADP  (cytosol)
   Genes: NZ_CP083761_1_2573

46. ATP:D-fructose 6-phosphotransferase, EC 2.7.1.1, 2.7.1.2
   ATP + FRUCTOSE → H+ + ADP + 6-O-phosphonato-beta-D-fructofuranose  (cytosol)
   Genes: NZ_CP083761_1_2573

47. R06158, EC 3.2.1.33, 2.4.1.25
   H2O + Dextrin → Amylose + ALPHA-D-GLUCOSE  (cytosol)
   Genes: NZ_CP083761_1_1178 or NZ_CP083761_1_3629

48. ITP:D-glucose 6-phosphotransferase, EC 2.7.1.1, 2.7.1.2
   ITP + ALPHA-D-GLUCOSE → H+ + IDP + 6-O-phosphonato-alpha-D-glucopyranose  (cytosol)
   Genes: NZ_CP083761_1_2573

49. dATP:D-glucose 6-phosphotransferase, EC 2.7.1.1, 2.7.1.2
   dATP + ALPHA-D-GLUCOSE → H+ + dADP + 6-O-phosphonato-alpha-D-glucopyranose  (cytosol)
   Genes: NZ_CP083761_1_2573

50. ATP:alpha-D-glucose 6-phosphotransferase, EC 2.7.1.1, 2.7.1.2
   ATP + ALPHA-D-GLUCOSE → H+ + ADP + 6-O-phosphonato-alpha-D-glucopyranose  (cytosol)
   Genes: NZ_CP083761_1_2573

51. R06185, EC 2.4.1.1
   Phosphate + Dextrin → Glucose-1-phosphate + Amylose  (cytosol)
   Genes: NZ_CP083761_1_2256 or NZ_CP083761_1_4691 or NZ_CP083761_1_962